EL (cumbof/muODE): L-ornithine degradation II (Stickland reaction)
Organism: an organism or community that the file does not name
7 reactions and 9 genes.

1. L-Arginine iminohydrolase (rxn00395_c0), EC 3.5.3.6
   H2O + L-Arginine -> NH3 + Citrulline  (cytosol)
   Genes: CP001726_1_156 or CP001726_1_1945
   KEGG R00552; MetaNetX MNXR95941

2. glutamine racemase (rxn00417_c0), EC 5.1.1.10, 5.1.1.1
   L-Glutamine <-> D-Glutamine  (cytosol)
   Genes: CP001726_1_2781
   KEGG R00579; MetaNetX MNXR106589

3. serine racemase (rxn00425_c0), EC 5.1.1.10, 5.1.1.1
   L-Serine <-> D-Serine  (cytosol)
   Genes: CP001726_1_2781
   KEGG R00589; MetaNetX MNXR104348

4. ornithine racemase (rxn00472_c0), EC 5.1.1.10, 5.1.1.1
   Ornithine <-> D-Ornithine  (cytosol)
   Genes: CP001726_1_2781
   KEGG R00672; MetaNetX MNXR106636

5. 2-Amino-3-mercaptopropionic acid racemase (rxn00652_c0), EC 5.1.1.10, 5.1.1.1
   L-Cysteine <-> D-Cysteine  (cytosol)
   Genes: CP001726_1_2781
   KEGG R00903; MetaNetX MNXR106740

6. Carbamoyl-phosphate:L-ornithine carbamoyltransferase (rxn01019_c0), EC 2.1.3.3
   Carbamoylphosphate + Ornithine -> H+ + Phosphate + Citrulline  (cytosol)
   Genes: CP001726_1_1944 or CP001726_1_2187 or CP001726_1_2705 or CP001726_1_417 or CP001726_1_670 or CP001726_1_676
   KEGG R01398; MetaNetX MNXR102137

7. amino-acid racemase (rxn05955_c0), EC 5.1.1.10, 5.1.1.1
   L-Amino acid <-> D-Amino acid  (cytosol)
   Genes: CP001726_1_2781
   KEGG R01265; MetaNetX MNXR106895